Peptidoglycan biosynthesis in Prevotella melaninogenica ATCC 25845
Subsystem of Prevotella_melaninogenica_ATCC_25845_SEED_model (Waschina/gapseqEval), a genome-scale metabolic model of Prevotella melaninogenica ATCC 25845. It holds 7 reactions and 5 genes.
The model file names no subsystems; reactions are grouped by the subsystem or pathway that their identifiers have in BiGG, VMH, KEGG or MetaCyc, so a group may be only a fragment of its pathway.

reaction | equation | compartment | EC | gene rule | PMID
rxn02009_c0: UDP N acetylmuramoyl L alanyl D glutamate L lysine gamma ligase ADP forming | ATP + L-Lysine + UDP-N-acetylmuramoyl-L-alanyl-D-glutamate <-> ADP + Phosphate + H+ + UDP-N-acetylmuramoyl-L-alanyl-D-glutamyl-L-lysine | cytosol_0 | 6.3.2.7 | fig|553174.6.peg.632 | -
rxn03901_c0: Undecaprenyl-diphosphate phosphohydrolase | H2O + Bactoprenyl diphosphate -> Phosphate + 2 H+ + Undecaprenylphosphate | cytosol_0 | 3.6.1.27 | fig|553174.6.peg.485 | -
rxn03903_c0: UDPMurAcoyl L Ala D gamma Glu L Lys D Ala D Ala undecaprenyl phosphate phospho N acetylmuramoyl pentapeptide transferase | Undecaprenylphosphate + UDPMurAc(oyl-L-Ala-D-gamma-Glu-L-Lys-D-Ala-D-Ala) <-> UMP + MurAc(oyl-L-Ala-D-gamma-Glu-L-Lys-D-Ala-D-Ala)-diphospho- undecaprenol | cytosol_0 | 2.7.8.13 | fig|553174.6.peg.216 | -
rxn03904_c0: UDP N acetylmuramoyl L alanyl gamma D glutamyl meso 2 6 diaminopimeloyl D alanyl D alanine undecaprenyl phosphate phospho N acetylmuramoyl pentapeptide transferase | Undecaprenylphosphate + UDP-N-acetylmuramoyl-L-alanyl-D-glutamyl-6-carboxy-L-lysyl-D-alanyl- D-alanine <-> UMP + Undecaprenyl-diphospho-N-acetylmuramoyl-L-alanyl-D-glutamyl-meso-2-6-diaminopimeloyl-D-alanyl-D-alanine | cytosol_0 | 2.7.8.13 | fig|553174.6.peg.216 | -
rxn03408_c0: UDP N acetyl D glucosamine undecaprenyl diphospho N acetylmuramoyl L alanyl gamma D glutamyl meso 2 6 diaminopimeloyl D alanyl D alanine 4 beta N acetylglucosaminlytransferase | UDP-N-acetylglucosamine + Undecaprenyl-diphospho-N-acetylmuramoyl-L-alanyl-D-glutamyl-meso-2-6-diaminopimeloyl-D-alanyl-D-alanine <-> UDP + Undecaprenyl-diphospho-N-acetylmuramoyl--N-acetylglucosamine-L-ala-D-glu-meso-2-6-diaminopimeloyl-D-ala-D-ala | cytosol_0 | 2.4.1.227 | fig|553174.6.peg.213 | -
rxn03933_c0: UDP N acetyl D glucosamine N acetyl alpha D muramyloyl L Ala gamma D Glu L Lys D Ala D Ala diphosphoundecaprenol 4 beta N acetylglucosaminlytransferase | UDP-N-acetylglucosamine + MurAc(oyl-L-Ala-D-gamma-Glu-L-Lys-D-Ala-D-Ala)-diphospho- undecaprenol <-> UDP + Undecaprenyl-diphospho-N-acetylmuramoyl-(N-acetylglucosamine)-L-alanyl-gamma-D-glutamyl-L-lysyl-D-alanyl-D-alanine | cytosol_0 | 2.4.1.227 | fig|553174.6.peg.213 | -
rxn03407_c0: Undecaprenyl diphospho N acetylmuramoyl N acetylglucosamine L alanyl gamma D glutamyl L lysyl D alanyl D alanine ammonia ligase ADP forming | ATP + NH3 + Undecaprenyl-diphospho-N-acetylmuramoyl-(N-acetylglucosamine)-L-alanyl-gamma-D-glutamyl-L-lysyl-D-alanyl-D-alanine -> ADP + Phosphate + H+ + Undecaprenyl-diphospho-N-acetylmuramoyl-(N-acetylglucosamine)-L-alanyl-D-isoglutaminyl-L-lysyl-D-alanyl-D-alanine | cytosol_0 | 6.3.5.- | fig|553174.6.peg.526 | -

Genes: fig|553174.6.peg.213, fig|553174.6.peg.216, fig|553174.6.peg.632, fig|553174.6.peg.526, fig|553174.6.peg.485